AGORA2 Capnocytophaga sp oral taxon 335 str F0486: Transport, periplasmatic
Organism: Capnocytophaga sp oral taxon 335 str F0486
207 reactions.

1. 1,2-Diacyl-sn-glycerol (dioctadecanoyl, n-C18:0) diffusion extracellular to periplasm
   1,2-Diacyl-sn-glycerol (dioctadecanoyl, n-C18:0) [extracellular space] <-> 1,2-Diacyl-sn-glycerol (dioctadecanoyl, n-C18:0) [periplasm]

2. 1,2 diacylglycerol transport (extracellular to cytoplasm, n-C18:0), periplasmatic
   1,2-Diacyl-sn-glycerol (dioctadecanoyl, n-C18:0) [periplasm] -> 1,2-Diacyl-sn-glycerol (dioctadecanoyl, n-C18:0) [cytosol]

3. meso-2,6-Diaminoheptanedioate diffusion extracellular to periplasm
   meso-2,6-Diaminoheptanedioate [extracellular space] <-> meso-2,6-Diaminoheptanedioate [periplasm]

4. M-diaminopimelic acid ABC transport, periplasmatic
   meso-2,6-Diaminoheptanedioate [periplasm] + ATP [cytosol] + Water [cytosol] -> meso-2,6-Diaminoheptanedioate [cytosol] + ADP [cytosol] + proton [cytosol] + hydrogenphosphate [cytosol]

5. 7-Aminoclonazepam diffusion extracellular to periplasm
   7-Aminoclonazepam [extracellular space] <-> 7-Aminoclonazepam [periplasm]

6. 7-Aminoclonazepam transport, reversible, hypothetical reaction, periplasmatic
   7-Aminoclonazepam [periplasm] <-> 7-Aminoclonazepam [cytosol]

7. acetate diffusion extracellular to periplasm
   Acetate [extracellular space] <-> Acetate [periplasm]

8. acetate transporter, periplasmatic
   Acetate [periplasm] <-> Acetate [cytosol]

9. Adenosine diffusion extracellular to periplasm
   Adenosine [extracellular space] <-> Adenosine [periplasm]

10. Adenosine Transport Cnt3, periplasmatic
   Adenosine [periplasm] + proton [periplasm] <-> Adenosine [cytosol] + proton [cytosol]

11. L-alanyl-L-aspartate diffusion extracellular to periplasm
   L-alanyl-L-aspartate [extracellular space] <-> L-alanyl-L-aspartate [periplasm]

12. L-alanyl-L-aspartate transport via ABC system, periplasmatic
   L-alanyl-L-aspartate [periplasm] + ATP [cytosol] + Water [cytosol] -> ADP [cytosol] + L-alanyl-L-aspartate [cytosol] + proton [cytosol] + hydrogenphosphate [cytosol]

13. L-alanyl-L-glutamine diffusion extracellular to periplasm
   L-alanyl-L-glutamine [extracellular space] <-> L-alanyl-L-glutamine [periplasm]

14. L-alanyl-L-glutamine transport via ABC system, periplasmatic
   L-alanyl-L-glutamine [periplasm] + ATP [cytosol] + Water [cytosol] -> ADP [cytosol] + L-alanyl-L-glutamine [cytosol] + proton [cytosol] + hydrogenphosphate [cytosol]

15. L-alanyl-L-glutamate diffusion extracellular to periplasm
   L-alanyl-L-glutamate [extracellular space] <-> L-alanyl-L-glutamate [periplasm]

16. L-alanyl-L-glutamate transport via ABC system, periplasmatic
   L-alanyl-L-glutamate [periplasm] + ATP [cytosol] + Water [cytosol] -> ADP [cytosol] + L-alanyl-L-glutamate [cytosol] + proton [cytosol] + hydrogenphosphate [cytosol]

17. L-alanylglycine diffusion extracellular to periplasm
   L-alanylglycine [extracellular space] <-> L-alanylglycine [periplasm]

18. L-alanylglycine transport via ABC system, periplasmatic
   L-alanylglycine [periplasm] + ATP [cytosol] + Water [cytosol] -> ADP [cytosol] + L-alanylglycine [cytosol] + proton [cytosol] + hydrogenphosphate [cytosol]

19. L-alanyl-L-histidine diffusion extracellular to periplasm
   L-alanyl-L-histidine [extracellular space] <-> L-alanyl-L-histidine [periplasm]

20. L-alanyl-L-histidine transport via ABC system, periplasmatic
   L-alanyl-L-histidine [periplasm] + ATP [cytosol] + Water [cytosol] -> ADP [cytosol] + L-alanyl-L-histidine [cytosol] + proton [cytosol] + hydrogenphosphate [cytosol]

21. L-alanyl-L-leucine diffusion extracellular to periplasm
   L-alanyl-L-leucine [extracellular space] <-> L-alanyl-L-leucine [periplasm]

22. L-alanyl-L-leucine transport via ABC system, periplasmatic
   L-alanyl-L-leucine [periplasm] + ATP [cytosol] + Water [cytosol] -> ADP [cytosol] + L-alanyl-L-leucine [cytosol] + proton [cytosol] + hydrogenphosphate [cytosol]

23. L-alanyl-L-threonine diffusion extracellular to periplasm
   L-alanyl-L-threonine [extracellular space] <-> L-alanyl-L-threonine [periplasm]

24. L-alanyl-L-threonine transport via ABC system, periplasmatic
   L-alanyl-L-threonine [periplasm] + ATP [cytosol] + Water [cytosol] -> ADP [cytosol] + L-alanyl-L-threonine [cytosol] + proton [cytosol] + hydrogenphosphate [cytosol]

25. 7-Amino Nitrozepam diffusion extracellular to periplasm
   7-Amino Nitrozepam [extracellular space] <-> 7-Amino Nitrozepam [periplasm]

26. 7-Amino Nitrozepam transport, reversible, hypothetical reaction, periplasmatic
   7-Amino Nitrozepam [periplasm] <-> 7-Amino Nitrozepam [cytosol]

27. L-arginine diffusion extracellular to periplasm
   L-arginine [extracellular space] <-> L-arginine [periplasm]

28. L arginine transport in via proton symport, periplasmatic
   L-arginine [periplasm] + proton [periplasm] -> L-arginine [cytosol] + proton [cytosol]

29. Y+Lat2 Utilized Transport, periplasmatic
   L-arginine [periplasm] + Ornithine [cytosol] <-> L-arginine [cytosol] + Ornithine [periplasm]

30. Ornithine diffusion extracellular to periplasm
   Ornithine [extracellular space] <-> Ornithine [periplasm]

31. Brivudine diffusion extracellular to periplasm
   Brivudine [extracellular space] <-> Brivudine [periplasm]

32. Brivudine transport in via proton symport, periplasmatic
   Brivudine [periplasm] + proton [periplasm] -> Brivudine [cytosol] + proton [cytosol]

33. (E)-5-(2-Bromovinyl)Uracil export, periplasmatic
   (E)-5-(2-Bromovinyl)Uracil [cytosol] -> (E)-5-(2-Bromovinyl)Uracil [periplasm]

34. (E)-5-(2-Bromovinyl)Uracil diffusion extracellular to periplasm
   (E)-5-(2-Bromovinyl)Uracil [extracellular space] <-> (E)-5-(2-Bromovinyl)Uracil [periplasm]

35. calcium(2+) diffusion extracellular to periplasm, EC 3.6.3.8
   calcium(2+) [extracellular space] <-> calcium(2+) [periplasm]

36. Calcium transport via proton antiport, irreversible, periplasmatic
   calcium(2+) [periplasm] + proton [cytosol] -> calcium(2+) [cytosol] + proton [periplasm]

37. cadmium transport out via ABC system, periplasmatic
   ATP [cytosol] + Cadmium [cytosol] + Water [cytosol] -> ADP [cytosol] + Cadmium [periplasm] + proton [cytosol] + hydrogenphosphate [cytosol]

38. cadmium transport out via antiport, reversible, periplasmatic
   Cadmium [cytosol] + proton [periplasm] + potassium [periplasm] <-> Cadmium [periplasm] + proton [cytosol] + potassium [cytosol]

39. Cadmium diffusion extracellular to periplasm
   Cadmium [extracellular space] <-> Cadmium [periplasm]

40. potassium transport via uniport reversible (facilitated diffusion), periplasmatic
   potassium [periplasm] <-> potassium [cytosol]

41. potassium proton antiporter irreversible, periplasmatic
   proton [periplasm] + potassium [cytosol] -> proton [cytosol] + potassium [periplasm]

42. potassium diffusion extracellular to periplasm
   potassium [extracellular space] <-> potassium [periplasm]

43. ZN2t4, periplasmatic
   proton [periplasm] + potassium [periplasm] + Zinc [cytosol] <-> proton [cytosol] + potassium [cytosol] + Zinc [periplasm]

44. Zinc diffusion extracellular to periplasm
   Zinc [extracellular space] <-> Zinc [periplasm]

45. L-cysteinylglycine diffusion extracellular to periplasm
   L-cysteinylglycine [extracellular space] <-> L-cysteinylglycine [periplasm]

46. L-cysteinylglycine transport via ABC system, periplasmatic
   ATP [cytosol] + L-cysteinylglycine [periplasm] + Water [cytosol] -> ADP [cytosol] + L-cysteinylglycine [cytosol] + proton [cytosol] + hydrogenphosphate [cytosol]

47. Chloramphenicol diffusion extracellular to periplasm
   Chloramphenicol [extracellular space] <-> Chloramphenicol [periplasm]

48. Chloramphenicol transport, reversible, hypothetical reaction, periplasmatic
   Chloramphenicol [periplasm] <-> Chloramphenicol [cytosol]

49. Chloride diffusion extracellular to periplasm
   Chloride [extracellular space] <-> Chloride [periplasm]

50. Major Facilitator(MFS) TCDB:2.A.1.14.6, periplasmatic
   Chloride [periplasm] <-> Chloride [cytosol]

51. carbon dioxide diffusion extracellular to periplasm
   Carbon dioxide [extracellular space] <-> Carbon dioxide [periplasm]

52. CO2 Transporter via Diffusion, periplasmatic
   Carbon dioxide [periplasm] <-> Carbon dioxide [cytosol]

53. Co2+ diffusion extracellular to periplasm
   Co2+ [extracellular space] <-> Co2+ [periplasm]

54. cobalt transport in/out via permease (no H+), periplasmatic
   Co2+ [cytosol] <-> Co2+ [periplasm]

55. Cu2+ diffusion extracellular to periplasm
   Cu2+ [extracellular space] <-> Cu2+ [periplasm]

56. Copper transport via ABC system, periplasmatic
   ATP [cytosol] + Cu2+ [periplasm] + Water [cytosol] -> ADP [cytosol] + Cu2+ [cytosol] + proton [cytosol] + hydrogenphosphate [cytosol]

57. Copper export via ATPase, periplasmatic
   ATP [cytosol] + Cu2+ [cytosol] + Water [cytosol] -> ADP [cytosol] + Cu2+ [periplasm] + proton [cytosol] + hydrogenphosphate [cytosol]

58. Cytidine diffusion extracellular to periplasm
   Cytidine [extracellular space] <-> Cytidine [periplasm]

59. Cytidine Transport in via Proton Symport, Reversible, periplasmatic
   Cytidine [periplasm] + proton [periplasm] <-> Cytidine [cytosol] + proton [cytosol]

60. Clonazepam diffusion extracellular to periplasm
   Clonazepam [extracellular space] <-> Clonazepam [periplasm]

61. Clonazepam transport, reversible, hypothetical reaction, periplasmatic
   Clonazepam [periplasm] <-> Clonazepam [cytosol]

62. 2-deoxyadenosine diffusion extracellular to periplasm
   2-deoxyadenosine [extracellular space] <-> 2-deoxyadenosine [periplasm]

63. deoxyadenosine transport in via proton symport reversible, periplasmatic
   2-deoxyadenosine [periplasm] + proton [periplasm] <-> 2-deoxyadenosine [cytosol] + proton [cytosol]

64. Deoxycytidine diffusion extracellular to periplasm
   Deoxycytidine [extracellular space] <-> Deoxycytidine [periplasm]

65. deoxycytidine transport in via proton symport reversible, periplasmatic
   Deoxycytidine [periplasm] + proton [periplasm] <-> Deoxycytidine [cytosol] + proton [cytosol]

66. Gemcitabine diffusion extracellular to periplasm
   Gemcitabine [extracellular space] <-> Gemcitabine [periplasm]

67. Gemcitabine (2,2-difluorodeoxycytidine) Purine nucleoside ABC transporter, periplasmatic
   ATP [cytosol] + Gemcitabine [periplasm] + Water [cytosol] -> ADP [cytosol] + Gemcitabine [cytosol] + proton [cytosol] + hydrogenphosphate [cytosol]

68. 2,2-Difluorodeoxyuridine export, periplasmatic
   2,2-Difluorodeoxyuridine [cytosol] -> 2,2-Difluorodeoxyuridine [periplasm]

69. 2,2-Difluorodeoxyuridine diffusion extracellular to periplasm
   2,2-Difluorodeoxyuridine [extracellular space] <-> 2,2-Difluorodeoxyuridine [periplasm]

70. Deoxyguanosine diffusion extracellular to periplasm
   Deoxyguanosine [extracellular space] <-> Deoxyguanosine [periplasm]

71. deoxyguanosine transport in via proton symport, periplasmatic
   Deoxyguanosine [periplasm] + proton [periplasm] -> Deoxyguanosine [cytosol] + proton [cytosol]

72. Deoxyinosine diffusion extracellular to periplasm
   Deoxyinosine [extracellular space] <-> Deoxyinosine [periplasm]

73. deoxyinosine transport in via proton symport, periplasmatic
   Deoxyinosine [periplasm] + proton [periplasm] -> Deoxyinosine [cytosol] + proton [cytosol]

74. Deoxyuridine diffusion extracellular to periplasm
   Deoxyuridine [extracellular space] <-> Deoxyuridine [periplasm]

75. deoxyuridine transport in via proton symport, periplasmatic
   Deoxyuridine [periplasm] + proton [periplasm] -> Deoxyuridine [cytosol] + proton [cytosol]

76. Fe2+ diffusion extracellular to periplasm
   Fe2+ [extracellular space] <-> Fe2+ [periplasm]

77. iron (II) transport via ABC system, periplasmatic
   ATP [cytosol] + Fe2+ [periplasm] + Water [cytosol] -> ADP [cytosol] + Fe2+ [cytosol] + proton [cytosol] + hydrogenphosphate [cytosol]

78. Fe3+ diffusion extracellular to periplasm
   Fe3+ [extracellular space] <-> Fe3+ [periplasm]

79. iron (III) transport via ABC system, periplasmatic, EC 3.6.3.30
   ATP [cytosol] + Fe3+ [periplasm] + Water [cytosol] -> ADP [cytosol] + Fe3+ [cytosol] + proton [cytosol] + hydrogenphosphate [cytosol]

80. Folate diffusion extracellular to periplasm
   Folate [extracellular space] <-> Folate [periplasm]

81. FOLt, periplasmatic
   Folate [periplasm] + proton [periplasm] <-> Folate [cytosol] + proton [cytosol]

82. D-Fructose diffusion extracellular to periplasm
   D-Fructose [extracellular space] <-> D-Fructose [periplasm]

83. Fumarate diffusion extracellular to periplasm
   Fumarate [extracellular space] <-> Fumarate [periplasm]

84. fumarate irreversible transport via symport, periplasmatic
   Fumarate [periplasm] + proton [periplasm] -> Fumarate [cytosol] + proton [cytosol]

85. D-Galactose diffusion extracellular to periplasm
   D-Galactose [extracellular space] <-> D-Galactose [periplasm]

86. Galactose Transport (Uniport), periplasmatic
   D-Galactose [periplasm] <-> D-Galactose [cytosol]

87. L-glutamate diffusion extracellular to periplasm
   L-glutamate [extracellular space] <-> L-glutamate [periplasm]

88. Na+/glutamate symport (reversible), periplasmatic
   L-glutamate [periplasm] + Sodium [periplasm] <-> L-glutamate [cytosol] + Sodium [cytosol]

89. Glycyl-L-asparagine diffusion extracellular to periplasm
   Glycyl-L-asparagine [extracellular space] <-> Glycyl-L-asparagine [periplasm]

90. Glycyl-L-asparagine transport via ABC system, periplasmatic
   ATP [cytosol] + Glycyl-L-asparagine [periplasm] + Water [cytosol] -> ADP [cytosol] + Glycyl-L-asparagine [cytosol] + proton [cytosol] + hydrogenphosphate [cytosol]

91. Glycyl-L-aspartate diffusion extracellular to periplasm
   Glycyl-L-aspartate [extracellular space] <-> Glycyl-L-aspartate [periplasm]

92. Glycyl-L-aspartate transport via ABC system, periplasmatic
   ATP [cytosol] + Glycyl-L-aspartate [periplasm] + Water [cytosol] -> ADP [cytosol] + Glycyl-L-aspartate [cytosol] + proton [cytosol] + hydrogenphosphate [cytosol]

93. glycine betaine diffusion extracellular to periplasm
   glycine betaine [extracellular space] <-> glycine betaine [periplasm]

94. Glycine betaine transport via ABC system, periplasmatic
   ATP [cytosol] + glycine betaine [periplasm] + Water [cytosol] -> ADP [cytosol] + glycine betaine [cytosol] + proton [cytosol] + hydrogenphosphate [cytosol]

95. Gly-Cys diffusion extracellular to periplasm
   Gly-Cys [extracellular space] <-> Gly-Cys [periplasm]

96. Gly-Cys ABC transporter, periplasmatic
   ATP [cytosol] + Gly-Cys [periplasm] + Water [cytosol] -> ADP [cytosol] + Gly-Cys [cytosol] + proton [cytosol] + hydrogenphosphate [cytosol]

97. Glycerol diffusion extracellular to periplasm
   Glycerol [extracellular space] <-> Glycerol [periplasm]

98. Glycerol Transport via Channel, periplasmatic
   Glycerol [cytosol] <-> Glycerol [periplasm]

99. Glycyl-L-glutamine diffusion extracellular to periplasm
   Glycyl-L-glutamine [extracellular space] <-> Glycyl-L-glutamine [periplasm]

100. Glycyl-L-glutamine transport via ABC system, periplasmatic
   ATP [cytosol] + Glycyl-L-glutamine [periplasm] + Water [cytosol] -> ADP [cytosol] + Glycyl-L-glutamine [cytosol] + proton [cytosol] + hydrogenphosphate [cytosol]

101. Glycyl-L-glutamate diffusion extracellular to periplasm
   Glycyl-L-glutamate [extracellular space] <-> Glycyl-L-glutamate [periplasm]

102. Glycyl-L-glutamate transport via ABC system, periplasmatic
   ATP [cytosol] + Glycyl-L-glutamate [periplasm] + Water [cytosol] -> ADP [cytosol] + Glycyl-L-glutamate [cytosol] + proton [cytosol] + hydrogenphosphate [cytosol]

103. Glycylleucine diffusion extracellular to periplasm
   Glycylleucine [extracellular space] <-> Glycylleucine [periplasm]

104. Transport of Glycylleucine by the Apical Pept1 Amino Acid Transporters, periplasmatic
   Glycylleucine [periplasm] + proton [periplasm] -> Glycylleucine [cytosol] + proton [cytosol]

105. Glycyl-L-methionine diffusion extracellular to periplasm
   Glycyl-L-methionine [extracellular space] <-> Glycyl-L-methionine [periplasm]

106. Glycyl-L-methionine transport via ABC system, periplasmatic
   ATP [cytosol] + Glycyl-L-methionine [periplasm] + Water [cytosol] -> ADP [cytosol] + Glycyl-L-methionine [cytosol] + proton [cytosol] + hydrogenphosphate [cytosol]

107. Glycylphenylalanine diffusion extracellular to periplasm
   Glycylphenylalanine [extracellular space] <-> Glycylphenylalanine [periplasm]

108. Glycyl-L-phenylalanine transport via ABC system, periplasmatic
   ATP [cytosol] + Glycylphenylalanine [periplasm] + Water [cytosol] -> ADP [cytosol] + Glycylphenylalanine [cytosol] + proton [cytosol] + hydrogenphosphate [cytosol]

109. Glycylproline diffusion extracellular to periplasm
   Glycylproline [extracellular space] <-> Glycylproline [periplasm]

110. Glycyl-L-proline transport via ABC system, periplasmatic
   ATP [cytosol] + Glycylproline [periplasm] + Water [cytosol] -> ADP [cytosol] + Glycylproline [cytosol] + proton [cytosol] + hydrogenphosphate [cytosol]

111. Glycyl-L-tyrosine diffusion extracellular to periplasm
   Glycyl-L-tyrosine [extracellular space] <-> Glycyl-L-tyrosine [periplasm]

112. Glycyl-L-tyrosine transport via ABC system, periplasmatic
   ATP [cytosol] + Glycyl-L-tyrosine [periplasm] + Water [cytosol] -> ADP [cytosol] + Glycyl-L-tyrosine [cytosol] + proton [cytosol] + hydrogenphosphate [cytosol]

113. Water diffusion extracellular to periplasm
   Water [extracellular space] <-> Water [periplasm]

114. H2O Transport via Diffusion, periplasmatic
   Water [periplasm] <-> Water [cytosol]

115. Mercury (Hg+2) ABC transporter, periplasmatic
   ATP [cytosol] + Water [cytosol] + Hg2+ [cytosol] -> ADP [cytosol] + proton [cytosol] + Hg2+ [periplasm] + hydrogenphosphate [cytosol]

116. Hg2+ diffusion extracellular to periplasm
   Hg2+ [extracellular space] <-> Hg2+ [periplasm]

117. L-histidine diffusion extracellular to periplasm
   L-histidine [extracellular space] <-> L-histidine [periplasm]

118. L-histidine reversible transport via proton symport, periplasmatic
   proton [periplasm] + L-histidine [periplasm] <-> proton [cytosol] + L-histidine [cytosol]

119. proton diffusion extracellular to periplasm
   proton [extracellular space] <-> proton [periplasm]

120. L-isoleucine diffusion extracellular to periplasm
   L-isoleucine [extracellular space] <-> L-isoleucine [periplasm]

121. L-isoleucine reversible transport via proton symport, periplasmatic
   proton [periplasm] + L-isoleucine [periplasm] <-> proton [cytosol] + L-isoleucine [cytosol]

122. Inosine diffusion extracellular to periplasm
   Inosine [extracellular space] <-> Inosine [periplasm]

123. Inosine Transport in via Proton Symport, Reversible, periplasmatic
   proton [periplasm] + Inosine [periplasm] <-> proton [cytosol] + Inosine [cytosol]

124. Isocaproate diffusion extracellular to periplasm
   Isocaproate [extracellular space] <-> Isocaproate [periplasm]

125. Isocaproate transport via proton symport, periplasmatic
   proton [periplasm] + Isocaproate [periplasm] <-> proton [cytosol] + Isocaproate [cytosol]

126. Isovalerate, 3-Methylbutanoate diffusion extracellular to periplasm
   Isovalerate, 3-Methylbutanoate [extracellular space] <-> Isovalerate, 3-Methylbutanoate [periplasm]

127. Isovalerate transport via proton symport, periplasmatic
   proton [periplasm] + Isovalerate, 3-Methylbutanoate [periplasm] <-> proton [cytosol] + Isovalerate, 3-Methylbutanoate [cytosol]

128. Lactulose diffusion extracellular to periplasm
   Lactulose [extracellular space] <-> Lactulose [periplasm]

129. Lactulose transport via proton symport, periplasmatic
   proton [periplasm] + Lactulose [periplasm] <-> proton [cytosol] + Lactulose [cytosol]

130. D-lactate diffusion extracellular to periplasm
   D-lactate [extracellular space] <-> D-lactate [periplasm]

131. D-Lactate Transport via Proton Symport, periplasmatic
   proton [periplasm] + D-lactate [periplasm] <-> proton [cytosol] + D-lactate [cytosol]

132. L-lactate diffusion extracellular to periplasm
   L-lactate [extracellular space] <-> L-lactate [periplasm]

133. L-Lactate Reversible Transport via Proton Symport, periplasmatic
   proton [periplasm] + L-lactate [periplasm] <-> proton [cytosol] + L-lactate [cytosol]

134. L-leucine diffusion extracellular to periplasm
   L-leucine [extracellular space] <-> L-leucine [periplasm]

135. L-leucine reversible transport via proton symport, periplasmatic
   proton [periplasm] + L-leucine [periplasm] <-> proton [cytosol] + L-leucine [cytosol]

136. L-methionyl-L-alanine diffusion extracellular to periplasm
   L-methionyl-L-alanine [extracellular space] <-> L-methionyl-L-alanine [periplasm]

137. L-methionyl-L-alanine transport via ABC system, periplasmatic
   ATP [cytosol] + Water [cytosol] + L-methionyl-L-alanine [periplasm] -> ADP [cytosol] + proton [cytosol] + L-methionyl-L-alanine [cytosol] + hydrogenphosphate [cytosol]

138. L-methionine diffusion extracellular to periplasm
   L-methionine [extracellular space] <-> L-methionine [periplasm]

139. L-methionine reversible transport via proton symport, periplasmatic
   proton [periplasm] + L-methionine [periplasm] <-> proton [cytosol] + L-methionine [cytosol]

140. magnesium diffusion extracellular to periplasm
   magnesium [extracellular space] <-> magnesium [periplasm]

141. magnesium transport via ABC system, periplasmatic
   ATP [cytosol] + Water [cytosol] + magnesium [periplasm] -> ADP [cytosol] + proton [cytosol] + magnesium [cytosol] + hydrogenphosphate [cytosol]

142. magnesium transport in/out via permease (no H+), periplasmatic
   magnesium [cytosol] <-> magnesium [periplasm]

143. Mn2+ diffusion extracellular to periplasm
   Mn2+ [extracellular space] <-> Mn2+ [periplasm]

144. manganese transport in via proton symport, periplasmatic
   proton [periplasm] + Mn2+ [periplasm] -> proton [cytosol] + Mn2+ [cytosol]

145. Menaquinone 7 diffusion extracellular to periplasm
   Menaquinone 7 [extracellular space] <-> Menaquinone 7 [periplasm]

146. Menaquinone secretion (menaquinone 7), periplasmatic
   Menaquinone 7 [periplasm] -> Menaquinone 7 [cytosol]

147. Nitrous oxide diffusion extracellular to periplasm
   Nitrous oxide [extracellular space] <-> Nitrous oxide [periplasm]

148. Sodium diffusion extracellular to periplasm
   Sodium [extracellular space] <-> Sodium [periplasm]

149. Sodium Proton Antiporter (H:Na Is 1:1), periplasmatic
   proton [periplasm] + Sodium [cytosol] <-> proton [cytosol] + Sodium [periplasm]

150. Nitrosochloramphenicol diffusion extracellular to periplasm
   Nitrosochloramphenicol [extracellular space] <-> Nitrosochloramphenicol [periplasm]

151. Nitrosochloramphenicol transport, reversible, hypothetical reaction, periplasmatic
   Nitrosochloramphenicol [periplasm] <-> Nitrosochloramphenicol [cytosol]

152. Transport of Ammonium ion, periplasmatic
   Ammonium [periplasm] <-> Ammonium [cytosol]

153. Ammonium diffusion extracellular to periplasm
   Ammonium [extracellular space] <-> Ammonium [periplasm]

154. NMN diffusion extracellular to periplasm
   NMN [extracellular space] <-> NMN [periplasm]

155. NMN permease, periplasmatic
   NMN [periplasm] -> NMN [cytosol]

156. Nitric oxide diffusion extracellular to periplasm
   Nitric oxide [extracellular space] <-> Nitric oxide [periplasm]

157. Nitrazepam, Benzalin, Neozepam diffusion extracellular to periplasm
   Nitrazepam, Benzalin, Neozepam [extracellular space] <-> Nitrazepam, Benzalin, Neozepam [periplasm]

158. Nitrazepam transport, reversible, hypothetical reaction, periplasmatic
   Nitrazepam, Benzalin, Neozepam [periplasm] <-> Nitrazepam, Benzalin, Neozepam [cytosol]

159. O2 transport in via diffusion, periplasmatic
   O2 [periplasm] -> O2 [cytosol]

160. O2 diffusion extracellular to periplasm
   O2 [extracellular space] <-> O2 [periplasm]

161. Lead diffusion extracellular to periplasm
   Lead [extracellular space] <-> Lead [periplasm]

162. Lead (Pb+2) ABC transporter, periplasmatic
   ATP [cytosol] + Water [cytosol] + Lead [cytosol] -> ADP [cytosol] + proton [cytosol] + Lead [periplasm] + hydrogenphosphate [cytosol]

163. Protoheme diffusion extracellular to periplasm
   Protoheme [extracellular space] <-> Protoheme [periplasm]

164. Heme transport via ABC system, periplasmatic
   ATP [cytosol] + Water [cytosol] + Protoheme [periplasm] -> ADP [cytosol] + proton [cytosol] + Protoheme [cytosol] + hydrogenphosphate [cytosol]

165. L-phenylalanine diffusion extracellular to periplasm
   L-phenylalanine [extracellular space] <-> L-phenylalanine [periplasm]

166. L-phenylalanine reversible transport via proton symport, periplasmatic
   proton [periplasm] + L-phenylalanine [periplasm] <-> proton [cytosol] + L-phenylalanine [cytosol]

167. PIt6b irreversible, periplasmatic
   proton [periplasm] + hydrogenphosphate [periplasm] -> proton [cytosol] + hydrogenphosphate [cytosol]

168. PIt7ir, periplasmatic
   3 Sodium [periplasm] + hydrogenphosphate [periplasm] -> 3 Sodium [cytosol] + hydrogenphosphate [cytosol]

169. hydrogenphosphate diffusion extracellular to periplasm
   hydrogenphosphate [extracellular space] <-> hydrogenphosphate [periplasm]

170. (R)-Pantothenate diffusion extracellular to periplasm
   (R)-Pantothenate [extracellular space] <-> (R)-Pantothenate [periplasm]

171. Pantothenate transport via ECF transporter, periplasmatic
   ATP [cytosol] + Water [cytosol] + (R)-Pantothenate [periplasm] -> ADP [cytosol] + proton [cytosol] + hydrogenphosphate [cytosol] + (R)-Pantothenate [cytosol]

172. Diphosphate export via proton symport, periplasmatic
   proton [cytosol] + Diphosphate [cytosol] -> proton [periplasm] + Diphosphate [periplasm]

173. Diphosphate diffusion extracellular to periplasm
   Diphosphate [extracellular space] <-> Diphosphate [periplasm]

174. L-proline diffusion extracellular to periplasm
   L-proline [extracellular space] <-> L-proline [periplasm]

175. L-proline transport via ABC system, periplasmatic
   ATP [cytosol] + Water [cytosol] + L-proline [periplasm] -> ADP [cytosol] + proton [cytosol] + hydrogenphosphate [cytosol] + L-proline [cytosol]

176. Putrescine diffusion extracellular to periplasm
   Putrescine [extracellular space] <-> Putrescine [periplasm]

177. putrescine transport in via proton symport, periplasmatic
   proton [periplasm] + Putrescine [periplasm] -> proton [cytosol] + Putrescine [cytosol]

178. R406 diffusion extracellular to periplasm
   R406 [extracellular space] <-> R406 [periplasm]

179. R788 (Fostamatinib) diffusion extracellular to periplasm
   R788 (Fostamatinib) [extracellular space] <-> R788 (Fostamatinib) [periplasm]

180. L-serine diffusion extracellular to periplasm
   L-serine [extracellular space] <-> L-serine [periplasm]

181. L-serine reversible transport via proton symport, periplasmatic
   proton [periplasm] + L-serine [periplasm] <-> proton [cytosol] + L-serine [cytosol]

182. Siroheme diffusion extracellular to periplasm
   Siroheme [extracellular space] <-> Siroheme [periplasm]

183. Siroheme transport via ABC system, periplasmatic
   ATP [cytosol] + Water [cytosol] + Siroheme [periplasm] -> ADP [cytosol] + proton [cytosol] + hydrogenphosphate [cytosol] + Siroheme [cytosol]

184. sulfate diffusion extracellular to periplasm
   sulfate [extracellular space] <-> sulfate [periplasm]

185. sulfate transport in via proton symport, periplasmatic
   proton [periplasm] + sulfate [periplasm] <-> proton [cytosol] + sulfate [cytosol]

186. Spermidine diffusion extracellular to periplasm
   Spermidine [extracellular space] <-> Spermidine [periplasm]

187. spermidine transport via ABC system, periplasmatic, EC 3.6.3.31
   ATP [cytosol] + Water [cytosol] + Spermidine [periplasm] -> ADP [cytosol] + proton [cytosol] + hydrogenphosphate [cytosol] + Spermidine [cytosol]

188. Sorivudine diffusion extracellular to periplasm
   Sorivudine [extracellular space] <-> Sorivudine [periplasm]

189. Sorivudine transport in via proton symport, periplasmatic
   proton [periplasm] + Sorivudine [periplasm] -> proton [cytosol] + Sorivudine [cytosol]

190. Succinate diffusion extracellular to periplasm
   Succinate [extracellular space] <-> Succinate [periplasm]

191. succinate transport via proton symport, periplasmatic
   proton [periplasm] + Succinate [periplasm] <-> proton [cytosol] + Succinate [cytosol]

192. Thiamin diffusion extracellular to periplasm
   Thiamin [extracellular space] <-> Thiamin [periplasm]

193. thiamine transport via ABC system, periplasmatic
   ATP [cytosol] + Water [cytosol] + Thiamin [periplasm] -> ADP [cytosol] + proton [cytosol] + hydrogenphosphate [cytosol] + Thiamin [cytosol]

194. L-threonine diffusion extracellular to periplasm
   L-threonine [extracellular space] <-> L-threonine [periplasm]

195. L-threonine reversible transport via proton symport, periplasmatic
   proton [periplasm] + L-threonine [periplasm] <-> proton [cytosol] + L-threonine [cytosol]

196. Thymidine diffusion extracellular to periplasm
   Thymidine [extracellular space] <-> Thymidine [periplasm]

197. Thymidine Transport in via Proton Symport Reversible, periplasmatic
   proton [periplasm] + Thymidine [periplasm] <-> proton [cytosol] + Thymidine [cytosol]

198. L-tryptophan diffusion extracellular to periplasm
   L-tryptophan [extracellular space] <-> L-tryptophan [periplasm]

199. L-tryptophan reversible transport via proton symport, periplasmatic
   proton [periplasm] + L-tryptophan [periplasm] <-> proton [cytosol] + L-tryptophan [cytosol]

200. tetradecanoate (n-C14:0) diffusion extracellular to periplasm
   tetradecanoate (n-C14:0) [extracellular space] <-> tetradecanoate (n-C14:0) [periplasm]

201. Tetradecanoate transport via proton symport, periplasmatic
   proton [periplasm] + tetradecanoate (n-C14:0) [periplasm] -> proton [cytosol] + tetradecanoate (n-C14:0) [cytosol]

202. L-tyrosine diffusion extracellular to periplasm
   L-tyrosine [extracellular space] <-> L-tyrosine [periplasm]

203. L-tyrosine reversible transport via proton symport, periplasmatic
   proton [periplasm] + L-tyrosine [periplasm] <-> proton [cytosol] + L-tyrosine [cytosol]

204. Uridine diffusion extracellular to periplasm
   Uridine [extracellular space] <-> Uridine [periplasm]

205. Uridine Transport in via Proton Symport Reversible, periplasmatic
   proton [periplasm] + Uridine [periplasm] <-> proton [cytosol] + Uridine [cytosol]

206. L-valine diffusion extracellular to periplasm
   L-valine [extracellular space] <-> L-valine [periplasm]

207. L-valine reversible transport via proton symport, periplasmatic
   proton [periplasm] + L-valine [periplasm] <-> proton [cytosol] + L-valine [cytosol]